One subsystem of thr_o2 (SBRG/MetPath), a genome-scale metabolic model of Escherichia coli str. K-12 substr. MG1655: 14 reactions and 15 genes.

- NADP+ + D-Serine ⇌ 2-Aminomalonate semialdehyde + H+ + NADPH in the cytosol. D-serine dehydrogenase, encoded by ydfG.
- NADP+ + L-Serine ⇌ 2-Aminomalonate semialdehyde + H+ + NADPH in the cytosol. L-serine dehydrogenase (EC 1.1.1.276), encoded by ydfG.
- ATP + (R)-Glycerate → D-Glycerate 2-phosphate + ADP + H+ in the cytosol. Glycerate kinase (EC 2.7.1.165, 2.7.1.31), encoded by garK.
- N-Methyltryptophan + H2O + O2 → Formaldehyde + Hydrogen peroxide + L-Tryptophan in the cytosol. N-methyltryptophan oxidase (EC 1.5.3.2), encoded by solA.
- 3-Phospho-D-glycerate + NAD+ → 3-Phosphohydroxypyruvate + H+ + NADH in the cytosol. Phosphoglycerate dehydrogenase (EC 1.1.1.95), encoded by serA.
- 3-Phosphohydroxypyruvate + L-Glutamate → 2-Oxoglutarate + O-Phospho-L-serine in the cytosol. Phosphoserine transaminase (EC 2.6.1.52), encoded by serC.
- H2O + O-Phospho-L-serine → Phosphate + L-Serine in the cytosol. Phosphoserine phosphatase (L-serine) (EC 3.1.3.3), encoded by serB.
- L-Serine + 5,6,7,8-Tetrahydrofolate ⇌ Glycine + H2O + 5,10-Methylenetetrahydrofolate in the cytosol. Glycine hydroxymethyltransferase, reversible (EC 2.1.2.1), encoded by glyA.
- Acetyl-CoA + Glycine ⇌ L-2-Amino-3-oxobutanoate + CoA in the cytosol. Glycine C-acetyltransferase (EC 2.3.1.29, 2.3.1.37), encoded by kbl.
- L-Serine → Ammonium + Pyruvate in the cytosol. L-serine deaminase (EC 4.3.1.15, 4.3.1.17, 4.3.1.19), encoded by tdcG or sdaA or sdaB or tnaA.
- H2O + O-Phospho-L-serine → Phosphate + L-Serine in the periplasm. Phospho-L-serine phosphatase (periplasmic) (EC 3.1.3.3), encoded by aphA.
- H2O + O2 + Sarcosine → Formaldehyde + Glycine + Hydrogen peroxide in the cytosol. Sarcosine oxidase (EC 1.5.3.1), encoded by solA.
- D-Serine → Ammonium + Pyruvate in the cytosol. D-serine deaminase (EC 4.3.1.18), encoded by dsdA.
- NAD+ + L-Threonine → L-2-Amino-3-oxobutanoate + H+ + NADH in the cytosol. L-threonine dehydrogenase (EC 1.1.1.103), encoded by tdh.

Genes: ydfG, glyA, kbl, garK, solA, serA, serC, serB, aphA, dsdA, tdcG, sdaA, sdaB, tnaA, tdh

Subsystem: Glycine and Serine Metabolism